# Cardiolipin Biosynthesis CL(20:2(11Z,14Z)/14:0/16:1(9Z)/22:5(4Z,7Z,10Z,13Z,16Z)) (SMP0228871, PW230605)

Organism: Homo sapiens
Category: Metabolite Pathway / Metabolic

## Summary
Cardiolipin (CL) is an important component of the inner mitochondrial membrane where it constitutes about 20% of the total lipid composition. It is essential for the optimal function of numerous enzymes that are involved in mitochondrial energy metabolism (Wikipedia). Cardiolipin biosynthesis occurs mainly in the mitochondria, but there also exists an alternative synthesis route for CDP-diacylglycerol that takes place in the endoplasmic reticulum. This second route may supplement this pathway. All membrane-localized enzymes are coloured dark green in the image. First, dihydroxyacetone phosphate (or glycerone phosphate) from glycolysis is used by the cytosolic enzyme glycerol-3-phosphate dehydrogenase [NAD(+)] to synthesize sn-glycerol 3-phosphate. Second, the mitochondrial outer membrane enzyme glycerol-3-phosphate acyltransferase esterifies an acyl-group to the sn-1 position of sn-glycerol 3-phosphate to form 1-acyl-sn-glycerol 3-phosphate (lysophosphatidic acid or LPA). Third, the enzyme 1-acyl-sn-glycerol-3-phosphate acyltransferase converts LPA into phosphatidic acid (PA or 1,2-diacyl-sn-glycerol 3-phosphate) by esterifying an acyl-group to the sn-2 position of the glycerol backbone. PA is then transferred to the inner mitochondrial membrane to continue cardiolipin synthesis. Fourth, magnesium-dependent phosphatidate cytidylyltransferase catalyzes the conversion of PA into CDP-diacylglycerol. Fifth, CDP-diacylglycerol--glycerol-3-phosphate 3-phosphatidyltransferase synthesizes phosphatidylglycerophosphate (PGP). Sixth, phosphatidylglycerophosphatase and protein-tyrosine phosphatase dephosphorylates PGP to form phosphatidylglycerol (PG). Last, cardiolipin synthase catalyzes the synthesis of cardiolipin by transferring a phosphatidyl group from a second CDP-diacylglycerol to PG. It requires a divalent metal cation cofactor.

## Proteins
Glycerol-3-phosphate dehydrogenase [NAD(+)], cytoplasmic (GPD1, P21695); 1-Acyl-sn-glycerol-3-phosphate acyltransferase epsilon (AGPAT5, Q9NUQ2); Phosphatidate cytidylyltransferase 2 (CDS2, O95674); CDP-diacylglycerol--glycerol-3-phosphate 3-phosphatidyltransferase, mitochondrial (PGS1, Q32NB8); Phosphatidylglycerophosphatase and protein-tyrosine phosphatase 1 (PTPMT1, Q8WUK0); Cardiolipin synthase (CRLS1, Q9UJA2); Glycerol-3-phosphate acyltransferase

## Genes in the diagram
GPAM

## Metabolites
CDP-DG(16:1(9Z)/22:5(4Z,7Z,10Z,13Z,16Z)); Coenzyme A; Cytidine monophosphate; Cytidine triphosphate; Dihydroxyacetone phosphate; Eicosadienoyl-CoA; Glycerol 3-phosphate; Hydrogen Ion; LysoPA(20:2(11Z,14Z)/0:0); NAD; NADH; PA(20:2(11Z,14Z)/14:0); PG(16:0/16:0); Phosphate; Pyrophosphate; Tetradecanoyl-CoA ; Water

## Reactions among these elements
1. Dihydroxyacetone phosphate + NADH => Glycerol 3-phosphate + NAD; enzyme: Glycerol-3-phosphate dehydrogenase [NAD(+)], cytoplasmic (GPD1)
2. Eicosadienoyl-CoA + Glycerol 3-phosphate => Coenzyme A + LysoPA(20:2(11Z,14Z)/0:0); enzyme: Glycerol-3-phosphate acyltransferase (GPAM)

## References
PMID 16678169, PMID 21173190, PMID 22409430, PMID 18238778, PMID 24549054, PMID 7772607, PMID 14702039, PMID 17974005